Vitamin B6 metabolism in Lactobacillus sp. HMSC077C11
Subsystem of Lactobacillus sp. HMSC077C11 (Tjmoutinho/Lactobacillus), a genome-scale metabolic model of Lactobacillus sp. HMSC077C11. It holds 6 reactions and 4 genes.
The model file names no subsystems; reactions are grouped by the subsystem or pathway that their identifiers have in BiGG, VMH, KEGG or MetaCyc, so a group may be only a fragment of its pathway.

1. D-erythrose 4-phosphate:NAD+ oxidoreductase (rxn01331_c), EC 1.2.1.72
   H2O + NAD + D-Erythrose4-phosphate => NADH + 2 H+ + 4-Phosphoerythronate  (cytosol)
   Genes: 1715170_._3_._peg_._2186

2. ATP:pyridoxal 5'-phosphotransferase (rxn00124_c), EC 2.7.1.35
   ATP + Pyridoxal <=> ADP + Pyridoxal phosphate + H+  (cytosol)
   Genes: 1715170_._3_._peg_._453 or 1715170_._3_._peg_._1823

3. O-Phospho-4-hydroxy-L-threonine phospho-lyase (adding water) (rxn03446_c), EC 4.2.3.1
   H2O + 4-(Phosphonooxy)-threonine => Phosphate + 4-Hydroxy-L-threonine  (cytosol)
   Genes: 1715170_._3_._peg_._1822

4. ATP:pyridoxine 5'-phosphotransferase (rxn01396_c), EC 2.7.1.-, 2.7.1.35
   ATP + Pyridoxol <=> ADP + H+ + Pyridoxine phosphate  (cytosol)
   Genes: 1715170_._3_._peg_._453 or 1715170_._3_._peg_._1823

5. ATP:pyridoxal 5'-phosphotransferase (rxn01807_c), EC 2.7.1.35
   ATP + PM <=> ADP + H+ + Pyridoxamine phosphate  (cytosol)
   Genes: 1715170_._3_._peg_._453 or 1715170_._3_._peg_._1823

6. Pyridoxal 5-phosphate synthase (rxn05144_c)
   L-Glutamine + Glyceraldehyde3-phosphate + D-Ribulose5-phosphate => 3 H2O + Phosphate + Pyridoxal phosphate + L-Glutamate + H+  (cytosol)